AGORA2 Klebsiella pneumoniae subsp pneumoniae KPNIH18: Methionine and cysteine metabolism
Organism: Klebsiella pneumoniae subsp pneumoniae KPNIH18
36 reactions and 56 genes.
Reactions are grouped by the subsystem they have in other AGORA2 strains.

1. 2-Hydroxy-3-keto-5-methylthiopentenyl-1-phosphate isomerase, EC 5.3.2.5
   2-Hydroxy-3-keto-5-methylthiopentenyl-1-phosphate -> 2,3-diketo-5-methylthio-1-phosphopentane  (cytoplasm)
   Genes: KPNIH18_RS19195

2. Acireductone Synthase (Homo Sapiens)
   2,3-diketo-5-methylthio-1-phosphopentane + H2O -> 1,2-Dihydroxy-5-(Methylthio)Pent-1-En-3-One + H+ + phosphate  (cytoplasm)
   Genes: KPNIH18_RS19195

3. Acireductone Dixoygenase 1 (Homo Sapiens)
   1,2-Dihydroxy-5-(Methylthio)Pent-1-En-3-One + O2 -> 2-keto-4-methylthiobutyrate + Formate + H+  (cytoplasm)
   Genes: KPNIH18_RS19200 or WP_002894357.1

4. 2-keto-4-methylthiobutyrate transamination, EC 2.6.1.5, 2.6.1.57
   2-keto-4-methylthiobutyrate + L-glutamate -> 2-Oxoglutarate + L-methionine  (cytoplasm)
   Genes: KPNIH18_RS19190

5. Cysteine Transaminase, EC 2.6.1.1, 2.6.1.3
   2-Oxoglutarate + L-cysteine <-> L-glutamate + 3-mercaptopyruvate  (cytoplasm)
   Genes: WP_002883310.1

6. 3-Mercaptopyruvate:Cyanide Sulfurtransferase, EC 2.8.1.2
   3-mercaptopyruvate + Sulfite -> Pyruvate + thiosulfate(2-)  (cytoplasm)
   Genes: WP_002895580.1 or KPNIH18_RS08730

7. 3-sulfolactate bisulfite-lyase
   3-Sulfolactate <-> H+ + Pyruvate + Sulfite  (cytoplasm)
   Genes: WP_002907764.1 or KPNIH18_RS12725

8. cysteine synthase (Thiosulfate), EC 2.5.1.47
   O-Acetyl-L-serine + Reduced thioredoxin + thiosulfate(2-) <-> Acetate + L-cysteine + H+ + Sulfite + Oxidized thioredoxin  (cytoplasm)
   Genes: WP_002891871.1 or KPNIH18_RS26495

9. Cysteine Desulfhydrase, EC 4.4.1.1
   L-cysteine + H2O -> Hydrogen sulfide + Ammonium + Pyruvate  (cytoplasm)
   Genes: KPNIH18_RS24760 or WP_002882943.1 or WP_004150915.1 or KPNIH18_RS24845 or WP_004149836.1

10. cysteine synthase, EC 2.5.1.47
   O-Acetyl-L-serine + Hydrogen sulfide -> Acetate + L-cysteine + H+  (cytoplasm)
   Genes: 1128952.3.1134_7.peg or 1128952.3.275_5.peg or 1128952.3.284_7.peg or 1128952.3.645_8.peg

11. O-Acetyl-L-homoserine succinate-lyase (adding cysteine), EC 2.5.1.48
   O-Acetyl-L-homoserine + L-cysteine -> Acetate + L-cystathionine + H+  (cytoplasm)
   Genes: 1128952.3.3663.peg

12. Cystathionine G-Lyase, EC 4.4.1.1
   L-cystathionine + H2O -> 2-Oxobutanoate + L-cysteine + Ammonium  (cytoplasm)
   Genes: KPNIH18_RS24760

13. O-succinylhomoserine lyase (elimination), reversible, EC 4.2.99.9
   H2O + O-Succinyl-L-homoserine <-> 2-Oxobutanoate + H+ + Ammonium + Succinate  (cytoplasm)
   Genes: KPNIH18_RS10160

14. O-succinylhomoserine lyase reversible, EC 4.2.99.9
   L-cysteine + O-Succinyl-L-homoserine <-> L-cystathionine + H+ + Succinate  (cytoplasm)
   Genes: KPNIH18_RS10160

15. cystathionine b-lyase, EC 4.4.1.8
   L-cystathionine + H2O -> L-homocysteine + Ammonium + Pyruvate  (cytoplasm)
   Genes: WP_004149836.1 or WP_004150915.1 or KPNIH18_RS24845 or WP_002882943.1

16. Adenosylhomocysteinase, EC 3.3.1.1
   S-Adenosyl-L-homocysteine + H2O <-> Adenosine + L-homocysteine  (cytoplasm)
   Genes: WP_004151492.1 or KPNIH18_RS19565 or WP_002893884.1 or KPNIH18_RS21915 or WP_002890202.1

17. Cystathionine Beta-Synthase, EC 4.2.1.22
   L-homocysteine + L-serine -> L-cystathionine + H2O  (cytoplasm)
   Genes: 1128952.3.1134_7.peg or 1128952.3.275_5.peg or 1128952.3.284_7.peg or 1128952.3.645_8.peg

18. homocysteine S-methyltransferase, EC 2.1.1.10
   S-Adenosyl-L-methionine + L-homocysteine -> S-Adenosyl-L-homocysteine + H+ + L-methionine  (cytoplasm)
   Genes: 1128952.3.1238.peg

19. Methyltransferase, EC 2.1.1.-
   5 Methyltetrahydropteroyltri L glutamate + S-Adenosyl-L-homocysteine + H+ <-> S-Adenosyl-L-methionine + Tetrahydropteroyltri L glutamate  (cytoplasm)
   Genes: KPNIH18_RS05770 or WP_002909005.1 or KPNIH18_RS14400

20. S-adenosyl-L-methionine:(S)-coclaurine-N-methyltransferase
   S-Adenosyl-L-methionine + (S)-Coclaurine <-> S-Adenosyl-L-homocysteine + H+ + (S)-N-Methylcoclaurine  (cytoplasm)
   Genes: KPNIH18_RS15355 or WP_004151628.1

21. S-adenosylhomocysteine nucleosidase reversible, EC 3.2.2.9
   S-Adenosyl-L-homocysteine + H2O <-> Adenine + S-Ribosyl-L-homocysteine  (cytoplasm)
   Genes: KPNIH18_RS09360 and KPNIH18_RS09360

22. S-ribosylhomocysteine cleavage enzyme, EC 4.4.1.21
   S-Ribosyl-L-homocysteine -> 4,5-dihydroxy-2,3-pentanedione + L-homocysteine  (cytoplasm)
   Genes: KPNIH18_RS23875 or WP_002914351.1

23. Homocysteine Methyltransferase, EC 2.1.1.10
   L-homocysteine + S-Methyl-L-methionine -> H+ + 2 L-methionine  (cytoplasm)
   Genes: WP_004144601.1 or KPNIH18_RS21875

24. Methionine Adenosyltransferase, EC 2.5.1.6
   ATP + H2O + L-methionine -> S-Adenosyl-L-methionine + phosphate + Diphosphate  (cytoplasm)
   Genes: KPNIH18_RS18290

25. S-adenosyl-L-methionine:S-adenosyl-L-methionine 3-amino-3-carboxypropyltransferase
   3 S-Adenosyl-L-methionine <-> 3 5-Methylthioadenosine + 4 H+ + Nicotianamine  (cytoplasm)
   Genes: KPNIH18_RS26495 or WP_002891871.1

26. methionine g lyase, EC 4.4.1.11
   H2O + L-methionine -> 2-Oxobutanoate + Methanethiol + Ammonium  (cytoplasm)
   Genes: KPNIH18_RS19925

27. L-methionine methanethiol-lyase
   L-methionine <-> 2-Aminobut-2-enoate + Methanethiol  (cytoplasm)
   Genes: KPNIH18_RS19925

28. L-methionine-S-oxide reductase, reversible, EC 1.8.4.13, 1.8.4.14
   L-Methionine Sulfoxide + Reduced thioredoxin <-> H2O + L-methionine + Oxidized thioredoxin  (cytoplasm)
   Genes: KPNIH18_RS13200

29. Methionine Synthase, EC 2.1.1.13
   5-Methyltetrahydrofolate + L-homocysteine -> H+ + L-methionine + 5,6,7,8-Tetrahydrofolate  (cytoplasm)
   Genes: 1128952.3.3364.peg

30. 5 methyltetrahydropteroyltriglutamate homocysteine S methyltransferase, EC 2.1.1.14
   5 Methyltetrahydropteroyltri L glutamate + L-homocysteine -> L-methionine + Tetrahydropteroyltri L glutamate  (cytoplasm)
   Genes: 1128952.3.2547_20.peg or 1128952.3.2783_18.peg or 1128952.3.4551_18.peg

31. 3-Mercaptolactate:NAD+ Oxidoreductase, EC 1.1.1.27
   3-Mercaptolactate + NAD+ <-> H+ + 3-mercaptopyruvate + NADH  (cytoplasm)
   Genes: KPNIH18_RS15430 or WP_002904491.1 or KPNIH18_RS14350 or KPNIH18_RS06155

32. 3-Mercaptopyruvate Sulfurtransferase, EC 2.8.1.2
   hydrogen cyanide + 3-mercaptopyruvate -> H+ + Pyruvate + thiocyanate  (cytoplasm)
   Genes: WP_002895580.1 or KPNIH18_RS08730

33. homoserine O-succinyltransferase, EC 2.3.1.46
   L-homoserine + Succinyl-CoA -> CoA + O-Succinyl-L-homoserine  (cytoplasm)
   Genes: 1128952.3.3369.peg

34. RE3009C
   Phosphoadenosine phosphosulfate + Reduced thioredoxin -> 2 H+ + adenosine 3,5-bismonophosphate(4-) + Sulfite + Oxidized thioredoxin  (cytoplasm)
   Genes: (unknown gene and KPNIH18_RS23385) or WP_004150844.1 or WP_002903710.1

35. Serine acetyltransferase (EC 2.3.1.30)
   Acetyl-CoA + L-serine -> O-Acetyl-L-serine + CoA  (cytoplasm)
   Genes: 1128952.3.4476_1.peg

36. L-Serine Ammonia-Lyase Ec:4.3.1.17
   L-serine -> Ammonium + Pyruvate  (cytoplasm)
   Genes: (KPNIH18_RS23270 or KPNIH18_RS20355) and (KPNIH18_RS23270 or KPNIH18_RS20355)

Genes: KPNIH18_RS05770, WP_002909005.1, KPNIH18_RS14400, WP_004151492.1, KPNIH18_RS19565, WP_002893884.1, KPNIH18_RS21915, WP_002890202.1, KPNIH18_RS09360, KPNIH18_RS15355, WP_004151628.1, KPNIH18_RS26495, WP_002891871.1, KPNIH18_RS24760, WP_002882943.1, WP_004150915.1, KPNIH18_RS24845, WP_004149836.1, 1128952.3.1134_7.peg, 1128952.3.275_5.peg, 1128952.3.284_7.peg, 1128952.3.645_8.peg, WP_002883310.1, KPNIH18_RS19200, WP_002894357.1, KPNIH18_RS19195, 1128952.3.1238.peg, WP_004144601.1, KPNIH18_RS21875, WP_002895580.1, KPNIH18_RS08730, 1128952.3.3369.peg, KPNIH18_RS15430, WP_002904491.1, KPNIH18_RS14350, KPNIH18_RS06155, KPNIH18_RS18290, 1128952.3.3663.peg, KPNIH18_RS19925, 1128952.3.3364.peg, KPNIH18_RS13200, 1128952.3.2547_20.peg, 1128952.3.2783_18.peg, 1128952.3.4551_18.peg, KPNIH18_RS23385, WP_004150844.1, WP_002903710.1, KPNIH18_RS23875, WP_002914351.1, 1128952.3.4476_1.peg, KPNIH18_RS10160, WP_002907764.1, KPNIH18_RS12725, KPNIH18_RS19190, KPNIH18_RS23270, KPNIH18_RS20355